Pathway: Degradation of aromatic compounds - Pantherophis guttatus (corn snake)
KEGG pathway pgut01220
Organism: Pantherophis guttatus (corn snake) (Eukaryotes > Animals > Reptiles > Squamata)
The steps and any description are KEGG's general ones. This genome's genes are matched to them by orthology.
Class: Pathway map

[Reactions]
  epsilon-Caprolactone => 6-Hydroxyhexanoic acid. epsilon-Caprolactone + H2O <=> 6-Hydroxyhexanoic acid (R03751, EC 3.1.1.17). Catalysed by gluconolactonase: RGN (117673778).
  6-Hydroxyhexanoic acid => Adipate semialdehyde. 6-Hydroxyhexanoic acid + NADP+ <=> Adipate semialdehyde + NADPH + H+ (R05231, EC 1.1.1.2). Catalysed by alcohol dehydrogenase (NADP+): AKR1A1 (117664127).
  1-Hydroxymethylnaphthalene => 1-Naphthaldehyde. 1-Hydroxymethylnaphthalene + NAD+ <=> 1-Naphthaldehyde + NADH + H+ (R06917, EC 1.1.1.1). Catalysed by S-(hydroxymethyl)glutathione dehydrogenase / alcohol dehydrogenase: 117678974.
  (2-Naphthyl)methanol => 2-Naphthaldehyde. (2-Naphthyl)methanol + NAD+ <=> 2-Naphthaldehyde + NADH + H+ (R06927, EC 1.1.1.1). Catalysed by S-(hydroxymethyl)glutathione dehydrogenase / alcohol dehydrogenase: 117678974.
